AGORA2 Enterococcus faecalis UAA902: Drug metabolism
Organism: Enterococcus faecalis UAA902
6 reactions and 7 genes.

1. Alkaline Phosphatase (Fostamatinib)
   O2 + R788 (Fostamatinib) → Carbon dioxide + proton + hydrogenphosphate + R406  (cytosol)
   Genes: 1157371.3.2423.peg

2. Chloramphenicol Microbiota nitroreduction
   Chloramphenicol + proton + Nicotinamide adenine dinucleotide phosphate - reduced ⇌ Water + Nicotinamide adenine dinucleotide phosphate + Nitrosochloramphenicol  (cytosol)
   Genes: 1157371.3.356.peg

3. Clonazepam Microbiota nitroreduction
   Clonazepam + 3 proton + 3 Nicotinamide adenine dinucleotide phosphate - reduced ⇌ 7-Aminoclonazepam + 2 Water + 3 Nicotinamide adenine dinucleotide phosphate  (cytosol)
   Genes: 1157371.3.356.peg

4. Cytidine Deaminase (Gemcitabine)
   Gemcitabine + Water + proton → 2,2-Difluorodeoxyuridine + Ammonium  (cytosol)
   Genes: 1157371.3.191.peg

5. Cytosine Deaminase (5-Fluorocytosine)
   5-Fluorocytosine + Water + proton → 5-Fluorouracil + Ammonium  (cytosol)
   Genes: 1157371.3.332.peg or 1157371.3.344.peg or 1157371.3.987.peg or 1157371.3.988.peg

6. Nitrazepam Microbiota nitroreduction
   3 proton + 3 Nicotinamide adenine dinucleotide phosphate - reduced + Nitrazepam, Benzalin, Neozepam ⇌ 7-Amino Nitrozepam + 2 Water + 3 Nicotinamide adenine dinucleotide phosphate  (cytosol)
   Genes: 1157371.3.356.peg